Aminobenzoate degradation - Leptolyngbya sp. O-77
KEGG pathway let00627
Organism: Leptolyngbya sp. O-77 (Prokaryotes > Bacteria > Cyanobacteriota > Leptolyngbya)
Projected from a reference pathway through KEGG orthologs, so not all of it need apply to this organism.
Class: Metabolism > Xenobiotics biodegradation and metabolism

## Reactions
  Benzoyl phosphate => Benzoate. Benzoyl phosphate + H2O <=> Benzoate + Orthophosphate (R01421, EC 3.6.1.7). Catalysed by acylphosphatase: acyP (O77CONTIG1_00509).
  Phenol => 4-Hydroxybenzoate. 4-Hydroxybenzoate <=> Phenol + CO2 (R01238, EC 4.1.1.61). Catalysed by flavin prenyltransferase: O77CONTIG1_01347.
  Benzonitrile => Benzoate. Benzonitrile + 2 H2O <=> Benzoate + Ammonia (R05591, EC 3.5.5.1). Catalysed by nitrilase: nitA (O77CONTIG1_03060).
  Benzamide => Benzoate. Benzamide + H2O <=> Benzoate + Ammonia (R05590, EC 3.5.1.4). Catalysed by amidase: nylA (O77CONTIG1_02957).
